One subsystem of Lactobacillus rhamnosus strain Lrh15 (Tjmoutinho/Lactobacillus), a genome-scale metabolic model of Lacticaseibacillus rhamnosus: 4 reactions and 2 genes.
The model file names no subsystems; reactions are grouped by the subsystem or pathway that their identifiers have in BiGG, VMH, KEGG or MetaCyc, so a group may be only a fragment of its pathway.

reaction | equation | compartment | EC | gene rule | PMID
rxn04779 | H2O + H+ + Cyromazine ⇌ NH3 + N-Cyclopropylammeline | cytosol | 3.5.4.- | 47715_._147_._peg_._2361 | -
rxn04780 | H2O + H+ + N-Cyclopropylammeline ⇌ NH3 + N-Cyclopropylammelide | cytosol | 3.5.4.- | 47715_._147_._peg_._2361 | -
rxn04781 | H2O + H+ + N-Cyclopropylammelide ⇌ Cyanuric acid + Cyclopropylamine | cytosol | 3.5.4.- | 47715_._147_._peg_._2361 | -
biuret amidohydrolase | H2O + Biuret ⇌ NH3 + Allophanate | cytosol | 3.5.1.84 | 47715_._147_._peg_._1928 | -

Genes: 47715_._147_._peg_._2361, 47715_._147_._peg_._1928

Subsystem: Atrazine degradation